One subsystem of AGORA2 Bradyrhizobium japonicum USDA 6, a genome-scale metabolic model of Bradyrhizobium japonicum USDA 6, version 2.01: 13 reactions and 35 genes.

- 3,4-Dihydroxymandelaldehyde + H+ + NADH <=> 3,4-Dihydroxyphenylethyleneglycol + NAD+ in the cytosol. 3, 4-Dihydroxyphenylethyleneglycol:NAD+ Oxidoreductase (EC 1.1.1.1), encoded by g.23376.CDS.7766 or g.23376.CDS.4873 or g.23376.CDS.8734 or g.23376.CDS.1432 or g.23376.CDS.6907 or g.23376.CDS.7066 or g.23376.CDS.8633 or g.23376.CDS.5573. Rhea 31150; KEGG R04880; MetaNetX MNXR94833.
- 5-Carboxymethyl-2-hydroxymuconate semialdehyde + H2O + NAD+ => 5-Carboxymethyl-2-hydroxymuconate + 2 H+ + NADH in the cytosol. 4 carboxy 2 hydroxymuconate 6 semialdehyde dehydrogenase (EC 1.1.1.312), encoded by g.23376.CDS.6407. MetaNetX MNXR56603.
- 5-Carboxymethyl-2-hydroxymuconate <=> 5-Carboxy-2-oxohept-3-enedioate in the cytosol. 5 carboxymethyl 2 hydroxymuconate delta isomerase (EC 5.3.3.10), encoded by g.23376.CDS.6012. MetaNetX MNXR81415.
- 5-Carboxy-2-oxohept-3-enedioate + H+ => 2-Hydroxyhepta-2-4-dienedioate + CO2 in the cytosol. 5 carboxy 2 oxohept 3 enedioate decarboxylation (EC 4.1.1.68), encoded by g.23376.CDS.1209 or g.23376.CDS.6643. MetaNetX MNXR85217.
- 2-Hydroxyhepta-2-4-dienedioate <=> 2-Oxohept-3-ene-1,7-dioate in the cytosol. 2-hydroxyhepta-2,4-diene-1,7-dioate isomerase (EC 4.1.1.68), encoded by g.23376.CDS.1209 or g.23376.CDS.6643. MetaNetX MNXR85184.
- 2-Oxohept-3-ene-1,7-dioate + H2O => 2,4-Dihydroxyhept-2-enedioate in the cytosol. 2-oxo-hept-3-ene-1,7-dioate hydratase (EC 4.2.1.-), encoded by g.23376.CDS.6129 or g.23376.CDS.2957 or g.23376.CDS.1605. MetaNetX MNXR83522.
- L-Arogenate + NAD+ <=> CO2 + NADH + L-tyrosine in the cytosol. Arogenate dehydrogenase (NAD+) (EC 1.3.1.43), encoded by 1037409.3.1517_23.peg. MetaNetX MNXR7251.
- 2-Oxoglutarate + L-tyrosine <=> 3-(4-hydroxyphenyl)pyruvate + L-glutamate in the cytosol. Tyrosine Transaminase (EC 2.6.1.1, 2.6.1.5, 2.6.1.57, 2.6.1.9), encoded by 1037409.3.1518_17_20.peg or 1037409.3.1518_17_20.peg or 1037409.3.1910_21.peg or 1037409.3.2614_21.peg or 1037409.3.273_21.peg or 1037409.3.2836_21.peg or 1037409.3.3028_21.peg or 1037409.3.356_21.peg or 1037409.3.3861_21.peg or 1037409.3.4865_21.peg or 1037409.3.4866_21.peg or 1037409.3.5472_21.peg or 1037409.3.6159_21.peg or 1037409.3.6508_21.peg or 1037409.3.6921_21.peg. KEGG R00734; MetaNetX MNXR105000.
- 3-(4-hydroxyphenyl)pyruvate + O2 => CO2 + homogentisate in the cytosol. 4-Hydroxyphenylpyruvate:Oxygen Oxidoreductase (EC 1.13.11.27), encoded by (g.23376.CDS.1392 or g.23376.CDS.720) or (g.23376.CDS.720 or g.23376.CDS.1392). Rhea 16192; KEGG R02521; MetaNetX MNXR94843.
- homogentisate + O2 => 4-maleylacetoacetate + H+ in the cytosol. Homogentisate:Oxygen 1, 2-Oxidoreductase (Decyclizing) (EC 1.13.11.5), encoded by g.23376.CDS.39. Rhea 15452; KEGG R02519; MetaNetX MNXR100628.
- NAD+ + Prephenate => 3-(4-hydroxyphenyl)pyruvate + CO2 + NADH in the cytosol. prephenate dehydrogenase (EC 1.3.1.12), encoded by 1037409.3.1517_23.peg. MetaNetX MNXR4402.
- NADP+ + Prephenate => 3-(4-hydroxyphenyl)pyruvate + CO2 + NADPH in the cytosol. PrephenateNADP+ oxidoreductase(decarboxylating) (EC 1.3.1.13), encoded by g.23376.CDS.1226. MetaNetX MNXR4403.
- H2O + O2 + Tyramine => (4-hydroxyphenyl)acetaldehyde + Hydrogen peroxide + Ammonium in the cytosol. Tyramine:Oxygen Oxidoreductase (Deaminating) (Flavin-Containing) (Cytosol) (EC 1.4.3.21, 1.4.3.4, 1.4.9.2, 1.4.99.4), encoded by g.23376.CDS.5105. KEGG R02382; MetaNetX MNXR104996.

Subsystem: Tyrosine metabolism